One subsystem of Path2Models BMID000000140250, a genome-scale metabolic model of Bacillus anthracis str. Sterne: 2 reactions and 2 genes.
The model assigns no subsystems; reactions are grouped by the KEGG pathway of their KEGG reaction, so a group may be only a fragment of its pathway. Arrows are two-way because the pipeline did not curate directions.

1. acetaldehyde:NAD+ oxidoreductase (CoA-acetylating), EC 1.2.1.10
   H(+) + NADH(2-) + acetyl-CoA(4-) <-> CoA + acetaldehyde + NAD(+)  (intracellular)
   Genes: BAS4267

2. R03966, EC 5.3.2.-, 5.3.2.6
   (3E)-2-oxohex-3-enedioate <-> (3E)-2-oxohex-3-enedioate  (intracellular)
   Genes: BAS5226

Subsystem: Dioxin degradation